# De Novo Triacylglycerol Biosynthesis TG(15:0/20:2(11Z,14Z)/18:0) (SMP0159199)

Organism: Bos taurus
Category: Metabolite Pathway / Metabolic
Propagated by homology from SMP0032651

## Reactions among these elements
1. Dihydroxyacetone phosphate + NADH => Glycerol 3-phosphate + NAD; enzyme: Glycerol-3-phosphate dehydrogenase [NAD(+)], cytoplasmic (GPD1)
2. Pentadecanoyl-CoA + Glycerol 3-phosphate => Coenzyme A + LysoPA(15:0/0:0); enzyme: Glycerol-3-phosphate acyltransferase (GNPAT), glycerol-3-phosphate acyltransferase
3. LysoPA(15:0/0:0) + Eicosadienoyl-CoA => Coenzyme A + PA(15:0/20:2(11Z,14Z)); enzyme: 1-Acyl-sn-glycerol-3-phosphate acyltransferase (AGPAT1)
4. PA(15:0/20:2(11Z,14Z)) + Water => DG(15:0/20:2(11Z,14Z)/0:0) + Phosphate; enzyme: Phosphatidate phosphatase
5. DG(15:0/20:2(11Z,14Z)/0:0) + Stearoyl-CoA => TG(15:0/20:2(11Z,14Z)/18:0) + Coenzyme A; enzyme: Diacylglycerol O-acyltransferase

## Proteins
Glycerol-3-phosphate dehydrogenase [NAD(+)], cytoplasmic (GPD1, Q5EA88)

## Metabolites
Coenzyme A; DG(15:0/20:2(11Z,14Z)/0:0); Dihydroxyacetone phosphate; Eicosadienoyl-CoA; Glycerol 3-phosphate; Hydrogen Ion; LysoPA(15:0/0:0); NAD; NADH; PA(15:0/20:2(11Z,14Z)); Pentadecanoyl-CoA; Phosphate; Stearoyl-CoA; TG(15:0/20:2(11Z,14Z)/18:0); Water

## Summary
A triglyceride (TG, triacylglycerol, TAG, or triacylglyceride) is an ester derived from glycerol and three fatty acids. Triglycerides are the main constituents of body fat in humans and other animals, as well as vegetable fat. They are also present in the blood to enable the bidirectional transference of adipose fat and blood glucose from the liver, and are a major component of human skin oils. (Wikipedia) De novo biosynthesis of triglycerides is also known as the phosphatidic acid pathway, and it is mainly associated with the liver and adipose tissue. All membrane-localized enzymes are coloured dark green in the image. First, dihydroxyacetone phosphate (or glycerone phosphate) from glycolysis is used by the cytosolic enzyme glycerol-3-phosphate dehydrogenase [NAD(+)] to synthesize sn-glycerol 3-phosphate. Second, the mitochondrial outer membrane enzyme glycerol-3-phosphate acyltransferase esterifies an acyl-group to the sn-1 position of sn-glycerol 3-phosphate to form 1-acyl-sn-glycerol 3-phosphate (lysophosphatidic acid or LPA). The next three steps are localized to the endoplasmic reticulum membrane. The enzyme 1-acyl-sn-glycerol-3-phosphate acyltransferase converts LPA into phosphatidic acid (1,2-diacyl-sn-glycerol 3-phosphate) by esterifying an acyl-group to the sn-2 position of the glycerol backbone. Next, magnesium-dependent phosphatidate phosphatase catalyzes the conversion of phosphatidic acid into diacylglycerol. Last, the enzyme diacylglycerol O-acyltransferase synthesizes triacylglycerol from diacylglycerol and a fatty acyl-CoA.

## References
PMID 16305752, PMID 16276094, PMID 11860120, PMID 19393038, PMID 11827942, PMID 12077321